One subsystem of Gut microbiome atlas model msp_0517, a genome-scale metabolic model of Bacteroidales bacterium H10 (metagenomic species pangenome msp_0517): 13 reactions.
The model file names no subsystems; reactions are grouped by the subsystem or pathway that their identifiers have in BiGG, VMH, KEGG or MetaCyc, so a group may be only a fragment of its pathway.

1. ATP:NAD+ 2'-phosphotransferase, EC 2.7.1.23
   ATP + NAD → NADP + ADP  (cytosol)

2. ATP:nicotinamide-nucleotide adenylyltransferase, EC 2.7.7.1, 2.7.7.18
   ATP + Nicotinamide ribonucleotide ⇌ NAD + PPi  (cytosol)

3. L-aspartate oxidase, EC 1.4.3.16
   O2 + L-Aspartate → H2O2 + H+ + Iminoaspartate  (cytosol)

4. quinolinate synthase, EC 2.5.1.72
   Glycerone-phosphate + Iminoaspartate → 2 H2O + Phosphate + H+ + Quinolinate  (cytosol)

5. Nicotinate-nucleotide:pyrophosphate phosphoribosyltransferase, EC 2.4.2.19
   CO2 + PPi + Nicotinate ribonucleotide ⇌ 2 H+ + PRPP + Quinolinate  (cytosol)

6. Nicotinate D-ribonucleotide:pyrophosphate phosphoribosyltransferase, EC 2.4.2.11
   PPi + Nicotinate ribonucleotide ⇌ H+ + PRPP + Niacin  (cytosol)

7. Nicotinate D-ribonucleoside:orthophosphate ribosyltransferase, EC 2.4.2.1
   Phosphate + Nicotinate D-ribonucleoside ⇌ Niacin + Ribose 1-phosphate  (cytosol)

8. N-Ribosylnicotinamide:orthophosphate ribosyltransferase, EC 2.4.2.1
   Phosphate + N-Ribosylnicotinamide ⇌ Nicotinamide + Ribose 1-phosphate  (cytosol)

9. Nicotinamide-D-ribonucleotide amidohydrolase, EC 3.5.1.42
   H2O + Nicotinamide ribonucleotide → NH3 + Nicotinate ribonucleotide  (cytosol)

10. ATP:nicotinamide-nucleotide adenylyltransferase, EC 2.7.7.1, 2.7.7.18
   ATP + Nicotinate ribonucleotide ⇌ PPi + Deamido-NAD  (cytosol)

11. Deamido-NAD+:L-glutamine amido-ligase (AMP-forming), EC 6.3.5.1
   H2O + ATP + L-Glutamine + Deamido-NAD → NAD + PPi + AMP + L-Glutamate  (cytosol)

12. Nicotinate D-ribonucleotide phosphohydrolase, EC 3.1.3.5
   H2O + Nicotinate ribonucleotide → Phosphate + H+ + Nicotinate D-ribonucleoside  (cytosol)

13. Nicotinamide ribonucleotide phosphohydrolase, EC 3.1.3.5
   H2O + Nicotinamide ribonucleotide → Phosphate + H+ + N-Ribosylnicotinamide  (cytosol)

Subsystem: Nicotinate and nicotinamide metabolism